One subsystem of Path2Models BMID000000141034, a genome-scale metabolic model of Desulfitobacterium hafniense (strain DCB-2 / DSM 10664): 22 reactions and 43 genes.
The model assigns no subsystems; reactions are grouped by the KEGG pathway of their KEGG reaction, so a group may be only a fragment of its pathway. Arrows are two-way because the pipeline did not curate directions.

1. D-fructose-1,6-bisphosphate D-glyceraldehyde-3-phosphate-lyase (glycerone-phosphate-forming), EC 4.1.2.13
   D-fructofuranose 1,6-bisphosphate(4-) ⇌ D-glyceraldehyde 3-phosphate + glycerone phosphate  (intracellular)
   Genes: Dhaf_4839 or MetaCyc_GCV8_2688_MONOMER or MetaCyc_GCV8_4925_MONOMER
   KEGG R01068, R01070

2. D-glyceraldehyde-3-phosphate:NAD+ oxidoreductase (phosphorylating), EC 1.2.1.12, 1.2.1.13, 1.2.1.59
   H(+) + NADH(2-) + 3-phosphonato-D-glyceroyl phosphate(4-) ⇌ D-glyceraldehyde 3-phosphate + NAD(+) + phosphate  (intracellular)
   Genes: Dhaf_2637 or Dhaf_2756 or Dhaf_2781 or MetaCyc_GCV8_2700_MONOMER or MetaCyc_GCV8_2819_MONOMER or MetaCyc_GCV8_2844_MONOMER
   KEGG R01061

3. D-glyceraldehyde-3-phosphate aldose-ketose-isomerase, EC 5.3.1.1
   glycerone phosphate ⇌ D-glyceraldehyde 3-phosphate  (intracellular)
   Genes: Dhaf_4717 or MetaCyc_GCV8_2698_MONOMER or MetaCyc_GCV8_4802_MONOMER
   KEGG R01015

4. Sedoheptulose-7-phosphate:D-glyceraldehyde-3-phosphate glycolaldehyde transferase, EC 2.2.1.1
   sedoheptulose 7-phosphate(2-) + D-glyceraldehyde 3-phosphate ⇌ D-xylulose 5-phosphate(2-) + D-ribose 5-phosphate  (intracellular)
   Genes: Dhaf_4744 or Dhaf_4745 or MetaCyc_GCV8_4829_MONOMER or MetaCyc_GCV8_4830_MONOMER
   KEGG R01641

5. D-ribose-5-phosphate aldose-ketose-isomerase, EC 5.3.1.20, 5.3.1.6
   D-ribulose 5-phosphate(2-) ⇌ D-ribose 5-phosphate  (intracellular)
   Genes: Dhaf_4828 or MetaCyc_GCV8_4914_MONOMER
   KEGG R01056

6. D-Ribulose-5-phosphate 3-epimerase, EC 5.1.3.1
   D-xylulose 5-phosphate(2-) ⇌ D-ribulose 5-phosphate(2-)  (intracellular)
   Genes: Dhaf_3842 or MetaCyc_GCV8_3919_MONOMER
   KEGG R01529

7. ATP:D-ribulose-5-phosphate 1-phosphotransferase, EC 2.7.1.19
   H(+) + D-ribulose 1,5-bisphosphate(4-) + ADP ⇌ D-ribulose 5-phosphate(2-) + ATP  (intracellular)
   Genes: MetaCyc_GCV8_3121_MONOMER
   KEGG R01523

8. D-Fructose 6-phosphate:D-glyceraldehyde-3-phosphate glycolaldehyde transferase, EC 2.2.1.1
   D-xylulose 5-phosphate(2-) + D-erythrose 4-phosphate(2-) ⇌ D-glyceraldehyde 3-phosphate + beta-D-fructofuranose 6-phosphate(2-)  (intracellular)
   Genes: Dhaf_4744 or Dhaf_4745 or MetaCyc_GCV8_4829_MONOMER or MetaCyc_GCV8_4830_MONOMER
   KEGG R01067, R01830

9. D-glyceraldehyde-3-phosphate:NADP+ oxidoreductase (phosphorylating), EC 1.2.1.13, 1.2.1.59
   H(+) + 3-phosphonato-D-glyceroyl phosphate(4-) + NADPH ⇌ NADP(+) + D-glyceraldehyde 3-phosphate + phosphate  (intracellular)
   Genes: Dhaf_2637 or Dhaf_2756 or Dhaf_2781
   KEGG R01063

10. D-Xylulose 5-phosphate D-glyceraldehyde-3-phosphate-lyase (adding phosphate; acetyl-phosphate-forming), EC 4.1.2.22, 4.1.2.9
   H2O + acetyl phosphate(2-) + D-glyceraldehyde 3-phosphate ⇌ D-xylulose 5-phosphate(2-) + phosphate  (intracellular)
   KEGG R01621

11. (S)-malate:NADP+ oxidoreductase, EC 1.1.1.299, 1.1.1.82
   H(+) + oxaloacetate + NADPH ⇌ NADP(+) + (S)-malate  (intracellular)
   Genes: Dhaf_1799 or MetaCyc_GCV8_1824_MONOMER or MetaCyc_GCV8_1990_MONOMER
   KEGG R00343

12. (S)-malate:NAD+ oxidoreductase, EC 1.1.1.299, 1.1.1.37, 1.1.1.38
   H(+) + NADH(2-) + oxaloacetate ⇌ NAD(+) + (S)-malate  (intracellular)
   Genes: Dhaf_1799 or MetaCyc_GCV8_4497_MONOMER
   KEGG R00342

13. (S)-malate:NAD+ oxidoreductase (decarboxylating), EC 1.1.1.38, 1.1.1.39, 1.1.1.40, 4.1.1.3
   NAD(+) + (S)-malate ⇌ NADH(2-) + CO(2) + pyruvate  (intracellular)
   Genes: Dhaf_0902 or Dhaf_3085 or MetaCyc_GCV8_1824_MONOMER or MetaCyc_GCV8_1990_MONOMER
   KEGG R00214

14. ATP:oxaloacetate carboxy-lyase (transphosphorylating;phosphoenolpyruvate-forming), EC 4.1.1.49
   CO(2) + ADP + phosphoenolpyruvate ⇌ ATP + oxaloacetate  (intracellular)
   Genes: Dhaf_1134 or MetaCyc_GCV8_1160_MONOMER
   KEGG R00341

15. L-Aspartate:2-oxoglutarate aminotransferase, EC 2.6.1.1
   oxaloacetate + L-glutamate ⇌ 2-oxoglutarate + L-aspartate(1-)  (intracellular)
   Genes: Dhaf_2311 or MetaCyc_GCV8_2336_MONOMER
   KEGG R00355

16. L-Alanine:2-oxoglutarate aminotransferase, EC 2.6.1.2
   pyruvate + L-glutamate ⇌ 2-oxoglutarate + L-alanine zwitterion  (intracellular)
   Genes: Dhaf_2068 or Dhaf_2311
   KEGG R00258

17. phosphate:oxaloacetate carboxy-lyase (adding phosphate;phosphoenolpyruvate-forming), EC 4.1.1.31
   H(+) + oxaloacetate + phosphate ⇌ CO(2) + H2O + phosphoenolpyruvate  (intracellular)
   Genes: Dhaf_1134
   KEGG R00345

18. (S)-Malate:NADP+ oxidoreductase(oxaloacetate-decarboxylating), EC 1.1.1.38, 1.1.1.39, 1.1.1.40, 4.1.1.3
   CO(2) + pyruvate + NADPH ⇌ NADP(+) + (S)-malate  (intracellular)
   Genes: MetaCyc_GCV8_1824_MONOMER or MetaCyc_GCV8_1990_MONOMER or MetaCyc_GCV8_927_MONOMER or MetaCyc_GCV8_3152_MONOMER
   KEGG R00216

19. ATP:pyruvate,phosphate phosphotransferase, EC 2.7.9.1
   pyruvate + ATP + phosphate ⇌ H(+) + diphosphate(3-) + AMP + phosphoenolpyruvate  (intracellular)
   Genes: Dhaf_4251 or MetaCyc_GCV8_4331_MONOMER
   KEGG R00206

20. D-Fructose-1,6-bisphosphate 1-phosphohydrolase, EC 3.1.3.11
   H2O + D-fructofuranose 1,6-bisphosphate(4-) ⇌ beta-D-fructofuranose 6-phosphate(2-) + phosphate  (intracellular)
   Genes: Dhaf_4837 or Dhaf_2529 or Dhaf_2633 or Dhaf_2995 or MetaCyc_GCV8_4923_MONOMER
   KEGG R00762, R04780

21. Sedoheptulose 1,7-bisphosphate D-glyceraldehyde-3-phosphate-lyase, EC 4.1.2.-, 4.1.2.13
   D-erythrose 4-phosphate(2-) + glycerone phosphate ⇌ sedoheptulose 1,7-bisphosphate(4-)  (intracellular)
   Genes: Dhaf_4839
   KEGG R01829

22. ATP:3-phospho-D-glycerate 1-phosphotransferase, EC 2.7.2.3
   3-phosphonato-D-glyceroyl phosphate(4-) + ADP ⇌ 3-phospho-D-glycerate + ATP  (intracellular)
   Genes: Dhaf_4718 or MetaCyc_GCV8_4803_MONOMER
   KEGG R01512

Subsystem: Carbon fixation in photosynthetic organisms